A KEGG organism pathway
Organism: Nocardioides sp. Arc9.136 (Prokaryotes > Bacteria > Actinomycetota > Nocardioides)
Projected from a reference pathway through KEGG orthologs, so not all of it need apply to this organism.
Only part of this genome's gene assignments is listed here.

Reactions:
- 2-Hydroxy-2,4-pentadienoate => 4-Hydroxy-2-oxopentanoate. 2-Hydroxy-2,4-pentadienoate + H2O <=> 4-Hydroxy-2-oxopentanoate (R02601, EC 4.2.1.80). Catalysed by 2-keto-4-pentenoate hydratase: OSR43_13330.
- 4-Hydroxy-2-oxopentanoate => Pyruvate + Acetaldehyde. Acetaldehyde + Pyruvate <=> 4-Hydroxy-2-oxopentanoate (R00750, EC 4.1.3.39). Catalysed by 4-hydroxy 2-oxovalerate aldolase: dmpG (OSR43_09565).
- Acetaldehyde => Acetyl-CoA. Acetaldehyde + CoA + NAD+ <=> Acetyl-CoA + NADH + H+ (R00228, EC 1.2.1.10). Catalysed by acetaldehyde dehydrogenase: OSR43_09560.
- 2-Oxo-2,3-dihydrofuran-5-acetate => 3-Oxoadipate. 2-Oxo-2,3-dihydrofuran-5-acetate + H2O <=> 3-Oxoadipate (R02991, EC 3.1.1.24). Catalysed by 3-oxoadipate enol-lactonase / 4-carboxymuconolactone decarboxylase: OSR43_00880, pcaC (OSR43_13390).
- 3,4-Dihydroxybenzoate => 3-Carboxy-cis,cis-muconate. 3,4-Dihydroxybenzoate + Oxygen <=> 3-Carboxy-cis,cis-muconate (R01631, EC 1.13.11.3). Catalysed by protocatechuate 3,4-dioxygenase, alpha subunit: pcaG (OSR43_13400); protocatechuate 3,4-dioxygenase, beta subunit: pcaH (OSR43_13405).
- 3-Carboxy-cis,cis-muconate => 2-Carboxy-2,5-dihydro-5-oxofuran-2-acetate. 2-Carboxy-2,5-dihydro-5-oxofuran-2-acetate <=> 3-Carboxy-cis,cis-muconate (R03307, EC 5.5.1.2). Catalysed by 3-carboxy-cis,cis-muconate cycloisomerase: OSR43_13395.
- 2-Carboxy-2,5-dihydro-5-oxofuran-2-acetate => 2-Oxo-2,3-dihydrofuran-5-acetate. 2-Carboxy-2,5-dihydro-5-oxofuran-2-acetate <=> 2-Oxo-2,3-dihydrofuran-5-acetate + CO2 (R03470, EC 4.1.1.44). Catalysed by 4-carboxymuconolactone decarboxylase: OSR43_15400; 3-oxoadipate enol-lactonase / 4-carboxymuconolactone decarboxylase: OSR43_00880, pcaC.
- 4-Hydroxybenzoate => 3,4-Dihydroxybenzoate. 4-Hydroxybenzoate + Oxygen + NADPH + H+ <=> 3,4-Dihydroxybenzoate + NADP+ + H2O (R01298, EC 1.14.13.2). Catalysed by p-hydroxybenzoate 3-monooxygenase: OSR43_13425.

Name of this pathway: Degradation of aromatic compounds - Nocardioides sp. Arc9.136
KEGG pathway nocr01220
Class: Pathway map
